One subsystem of modelKMX_hLF (edkerk/pcSecYeastSpecies), a genome-scale metabolic model of an organism or community that the file does not name: 21476 reactions and 269 genes (part 90 of 103).
The model file names no subsystems; reactions are grouped by the subsystem or pathway that their identifiers have in BiGG, VMH, KEGG or MetaCyc, so a group may be only a fragment of its pathway.

reaction | equation | compartment | EC | gene rule | PMID
symport: H+, thiamine [e]<=>[c] | H+ [cytoplasm] + thiamine [cytoplasm] => H+ [extracellular] + thiamine [extracellular] | several | - | KLMA_20833 | -
antiport: H+ vs thiamine [e]<=>[c] | H+ [cytoplasm] + thiamine [extracellular] => H+ [extracellular] + thiamine [cytoplasm] | several | - | KLMA_20151 | -
symport: H+, thiamine [e]<=>[c] | H+ [cytoplasm] + thiamine [cytoplasm] => H+ [extracellular] + thiamine [extracellular] | several | - | KLMA_50637 | -
antiport: H+ vs thiamine [e]<=>[c] | H+ [cytoplasm] + thiamine [extracellular] => H+ [extracellular] + thiamine [cytoplasm] | several | - | KLMA_40084 | -
symport: H+, thiamine [e]<=>[c] | H+ [cytoplasm] + thiamine [cytoplasm] => H+ [extracellular] + thiamine [extracellular] | several | - | KLMA_70083 | -
antiport: H+ vs thiamine [e]<=>[c] | H+ [cytoplasm] + thiamine [extracellular] => H+ [extracellular] + thiamine [cytoplasm] | several | - | KLMA_50139 | -
symport: H+, thiamine [e]<=>[c] | H+ [cytoplasm] + thiamine [cytoplasm] => H+ [extracellular] + thiamine [extracellular] | several | - | KLMA_10654 | -
antiport: H+ vs thiamine [e]<=>[c] | H+ [cytoplasm] + thiamine [extracellular] => H+ [extracellular] + thiamine [cytoplasm] | several | - | KLMA_10519 | -
symport: H+, thiamine [e]<=>[c] | H+ [cytoplasm] + thiamine [cytoplasm] => H+ [extracellular] + thiamine [extracellular] | several | - | KLMA_30509 | -
antiport: H+ vs thiamine [e]<=>[c] | H+ [cytoplasm] + thiamine [extracellular] => H+ [extracellular] + thiamine [cytoplasm] | several | - | KLMA_10008 | -
symport: H+, thiamine [e]<=>[c] | H+ [cytoplasm] + thiamine [cytoplasm] => H+ [extracellular] + thiamine [extracellular] | several | - | KLMA_20221 | -
antiport: H+ vs thiamine [e]<=>[c] | H+ [cytoplasm] + thiamine [extracellular] => H+ [extracellular] + thiamine [cytoplasm] | several | - | KLMA_10010 | -
symport: H+, thiamine [e]<=>[c] | H+ [cytoplasm] + thiamine [cytoplasm] => H+ [extracellular] + thiamine [extracellular] | several | - | KLMA_50049 | -
antiport: H+ vs thiamine [e]<=>[c] | H+ [cytoplasm] + thiamine [extracellular] => H+ [extracellular] + thiamine [cytoplasm] | several | - | KLMA_40087 | -
symport: H+, thiamine [e]<=>[c] | H+ [cytoplasm] + thiamine [cytoplasm] => H+ [extracellular] + thiamine [extracellular] | several | - | KLMA_80015 | -
antiport: H+ vs thiamine [e]<=>[c] | H+ [cytoplasm] + thiamine [extracellular] => H+ [extracellular] + thiamine [cytoplasm] | several | - | KLMA_40627 | -
antiport: H+ vs thiamine [e]<=>[c] | H+ [extracellular] + thiamine [cytoplasm] => H+ [cytoplasm] + thiamine [extracellular] | several | - | KLMA_40096 | -
antiport: H+ vs thiamine [e]<=>[c] | H+ [cytoplasm] + thiamine [extracellular] => H+ [extracellular] + thiamine [cytoplasm] | several | - | KLMA_80071 | -
antiport: H+ vs thiamine [e]<=>[c] | H+ [extracellular] + thiamine [cytoplasm] => H+ [cytoplasm] + thiamine [extracellular] | several | - | KLMA_20544 | -
antiport: H+ vs thiamine [e]<=>[c] | H+ [cytoplasm] + thiamine [extracellular] => H+ [extracellular] + thiamine [cytoplasm] | several | - | KLMA_50327 | -
antiport: H+ vs thiamine [e]<=>[c] | H+ [extracellular] + thiamine [cytoplasm] => H+ [cytoplasm] + thiamine [extracellular] | several | - | KLMA_20151 | -
antiport: H+ vs thiamine [e]<=>[c] | H+ [cytoplasm] + thiamine [extracellular] => H+ [extracellular] + thiamine [cytoplasm] | several | - | KLMA_50233 | -
antiport: H+ vs thiamine [e]<=>[c] | H+ [extracellular] + thiamine [cytoplasm] => H+ [cytoplasm] + thiamine [extracellular] | several | - | KLMA_40084 | -
antiport: H+ vs thiamine [e]<=>[c] | H+ [cytoplasm] + thiamine [extracellular] => H+ [extracellular] + thiamine [cytoplasm] | several | - | KLMA_30276 | -
antiport: H+ vs thiamine [e]<=>[c] | H+ [extracellular] + thiamine [cytoplasm] => H+ [cytoplasm] + thiamine [extracellular] | several | - | KLMA_50139 | -
antiport: H+ vs thiamine [e]<=>[c] | H+ [extracellular] + thiamine [cytoplasm] => H+ [cytoplasm] + thiamine [extracellular] | several | - | KLMA_10519 | -
antiport: H+ vs thiamine [e]<=>[c] | H+ [extracellular] + thiamine [cytoplasm] => H+ [cytoplasm] + thiamine [extracellular] | several | - | KLMA_10008 | -
antiport: H+ vs thiamine [e]<=>[c] | H+ [extracellular] + thiamine [cytoplasm] => H+ [cytoplasm] + thiamine [extracellular] | several | - | KLMA_10010 | -
antiport: H+ vs thiamine [e]<=>[c] | H+ [extracellular] + thiamine [cytoplasm] => H+ [cytoplasm] + thiamine [extracellular] | several | - | KLMA_40087 | -
antiport: H+ vs thiamine [e]<=>[c] | H+ [extracellular] + thiamine [cytoplasm] => H+ [cytoplasm] + thiamine [extracellular] | several | - | KLMA_40627 | -
antiport: H+ vs thiamine [e]<=>[c] | H+ [extracellular] + thiamine [cytoplasm] => H+ [cytoplasm] + thiamine [extracellular] | several | - | KLMA_80071 | -
antiport: H+ vs thiamine [e]<=>[c] | H+ [extracellular] + thiamine [cytoplasm] => H+ [cytoplasm] + thiamine [extracellular] | several | - | KLMA_50327 | -
antiport: H+ vs thiamine [e]<=>[c] | H+ [extracellular] + thiamine [cytoplasm] => H+ [cytoplasm] + thiamine [extracellular] | several | - | KLMA_50233 | -
antiport: H+ vs thiamine [e]<=>[c] | H+ [extracellular] + thiamine [cytoplasm] => H+ [cytoplasm] + thiamine [extracellular] | several | - | KLMA_30276 | -
active diffusion: TRX1 [c]=>[m] | H2O [mitochondrion] + ATP [mitochondrion] + TRX1 [cytoplasm] => H+ [mitochondrion] + ADP [mitochondrion] + phosphate [mitochondrion] + TRX1 [mitochondrion] | several | - | KLMA_10257 | -
active diffusion: TRX1 [m]=>[c] | H2O [mitochondrion] + ATP [mitochondrion] + TRX1 [mitochondrion] => H+ [mitochondrion] + ADP [mitochondrion] + phosphate [mitochondrion] + TRX1 [cytoplasm] | several | - | KLMA_30456 | -
active diffusion: TRX1 [c]=>[m] | H2O [mitochondrion] + ATP [mitochondrion] + TRX1 [cytoplasm] => H+ [mitochondrion] + ADP [mitochondrion] + phosphate [mitochondrion] + TRX1 [mitochondrion] | several | - | KLMA_70251 | -
active diffusion: TRX1 [m]=>[c] | H2O [mitochondrion] + ATP [mitochondrion] + TRX1 [mitochondrion] => H+ [mitochondrion] + ADP [mitochondrion] + phosphate [mitochondrion] + TRX1 [cytoplasm] | several | - | KLMA_20093 | -
active diffusion: TRX1 [c]=>[m] | H2O [mitochondrion] + ATP [mitochondrion] + TRX1 [cytoplasm] => H+ [mitochondrion] + ADP [mitochondrion] + phosphate [mitochondrion] + TRX1 [mitochondrion] | several | - | KLMA_40573 | -
active diffusion: TRX1 [m]=>[c] | H2O [mitochondrion] + ATP [mitochondrion] + TRX1 [mitochondrion] => H+ [mitochondrion] + ADP [mitochondrion] + phosphate [mitochondrion] + TRX1 [cytoplasm] | several | - | KLMA_50087 | -
diffusion: TRX1 [c]=>[m] | TRX1 [cytoplasm] => TRX1 [mitochondrion] | several | - | KLMA_60104 | -
active diffusion: TRX1 [m]=>[c] | H2O [mitochondrion] + ATP [mitochondrion] + TRX1 [mitochondrion] => H+ [mitochondrion] + ADP [mitochondrion] + phosphate [mitochondrion] + TRX1 [cytoplasm] | several | - | KLMA_10353 | -
diffusion: TRX1 [m]<=>[c] | TRX1 [cytoplasm] => TRX1 [mitochondrion] | several | - | KLMA_50482 | -
active diffusion: TRX1 [m]=>[c] | H2O [mitochondrion] + ATP [mitochondrion] + TRX1 [mitochondrion] => H+ [mitochondrion] + ADP [mitochondrion] + phosphate [mitochondrion] + TRX1 [cytoplasm] | several | - | KLMA_60294 | -
active diffusion: TRX1 [m]=>[c] | H2O [mitochondrion] + ATP [mitochondrion] + TRX1 [mitochondrion] => H+ [mitochondrion] + ADP [mitochondrion] + phosphate [mitochondrion] + TRX1 [cytoplasm] | several | - | KLMA_50195 | -
active diffusion: TRX1 [m]=>[c] | H2O [mitochondrion] + ATP [mitochondrion] + TRX1 [mitochondrion] => H+ [mitochondrion] + ADP [mitochondrion] + phosphate [mitochondrion] + TRX1 [cytoplasm] | several | - | KLMA_20731 | -
active diffusion: TRX1 [m]=>[c] | H2O [mitochondrion] + ATP [mitochondrion] + TRX1 [mitochondrion] => H+ [mitochondrion] + ADP [mitochondrion] + phosphate [mitochondrion] + TRX1 [cytoplasm] | several | - | KLMA_70202 | -
active diffusion: TRX1 [m]=>[c] | H2O [mitochondrion] + ATP [mitochondrion] + TRX1 [mitochondrion] => H+ [mitochondrion] + ADP [mitochondrion] + phosphate [mitochondrion] + TRX1 [cytoplasm] | several | - | KLMA_40309 | -
active diffusion: TRX1 [m]=>[c] | H2O [mitochondrion] + ATP [mitochondrion] + TRX1 [mitochondrion] => H+ [mitochondrion] + ADP [mitochondrion] + phosphate [mitochondrion] + TRX1 [cytoplasm] | several | - | KLMA_40459 | -
active diffusion: TRX1 [m]=>[c] | H2O [mitochondrion] + ATP [mitochondrion] + TRX1 [mitochondrion] => H+ [mitochondrion] + ADP [mitochondrion] + phosphate [mitochondrion] + TRX1 [cytoplasm] | several | - | KLMA_40511 | -
active diffusion: TRX1 [m]=>[c] | H2O [mitochondrion] + ATP [mitochondrion] + TRX1 [mitochondrion] => H+ [mitochondrion] + ADP [mitochondrion] + phosphate [mitochondrion] + TRX1 [cytoplasm] | several | - | KLMA_60198 | -
active diffusion: TRX1 [m]=>[c] | H2O [mitochondrion] + ATP [mitochondrion] + TRX1 [mitochondrion] => H+ [mitochondrion] + ADP [mitochondrion] + phosphate [mitochondrion] + TRX1 [cytoplasm] | several | - | KLMA_70295 | -
active diffusion: TRX1 [m]=>[c] | H2O [mitochondrion] + ATP [mitochondrion] + TRX1 [mitochondrion] => H+ [mitochondrion] + ADP [mitochondrion] + phosphate [mitochondrion] + TRX1 [cytoplasm] | several | - | KLMA_20626 | -
active diffusion: TRX1 [m]=>[c] | H2O [mitochondrion] + ATP [mitochondrion] + TRX1 [mitochondrion] => H+ [mitochondrion] + ADP [mitochondrion] + phosphate [mitochondrion] + TRX1 [cytoplasm] | several | - | KLMA_80337 | -
active diffusion: TRX1 [m]=>[c] | H2O [mitochondrion] + ATP [mitochondrion] + TRX1 [mitochondrion] => H+ [mitochondrion] + ADP [mitochondrion] + phosphate [mitochondrion] + TRX1 [cytoplasm] | several | - | KLMA_50550 | -
active diffusion: TRX1 [m]=>[c] | H2O [mitochondrion] + ATP [mitochondrion] + TRX1 [mitochondrion] => H+ [mitochondrion] + ADP [mitochondrion] + phosphate [mitochondrion] + TRX1 [cytoplasm] | several | - | KLMA_20424 | -
active diffusion: TRX1 [m]=>[c] | H2O [mitochondrion] + ATP [mitochondrion] + TRX1 [mitochondrion] => H+ [mitochondrion] + ADP [mitochondrion] + phosphate [mitochondrion] + TRX1 [cytoplasm] | several | - | KLMA_10811 | -
diffusion: TRX1 [m]<=>[c] | TRX1 [mitochondrion] => TRX1 [cytoplasm] | several | - | KLMA_50482 | -
diffusion: TRX1 [m]=>[c] | TRX1 [mitochondrion] => TRX1 [cytoplasm] | several | - | KLMA_20433 | -
active diffusion: TRX1 disulphide [c]=>[m] | H2O [mitochondrion] + ATP [mitochondrion] + TRX1 disulphide [cytoplasm] => H+ [mitochondrion] + ADP [mitochondrion] + phosphate [mitochondrion] + TRX1 disulphide [mitochondrion] | several | - | KLMA_10257 | -
active diffusion: TRX1 disulphide [m]=>[c] | H2O [mitochondrion] + ATP [mitochondrion] + TRX1 disulphide [mitochondrion] => H+ [mitochondrion] + ADP [mitochondrion] + phosphate [mitochondrion] + TRX1 disulphide [cytoplasm] | several | - | KLMA_80322 | -
active diffusion: TRX1 disulphide [c]=>[m] | H2O [mitochondrion] + ATP [mitochondrion] + TRX1 disulphide [cytoplasm] => H+ [mitochondrion] + ADP [mitochondrion] + phosphate [mitochondrion] + TRX1 disulphide [mitochondrion] | several | - | KLMA_70251 | -
active diffusion: TRX1 disulphide [m]=>[c] | H2O [mitochondrion] + ATP [mitochondrion] + TRX1 disulphide [mitochondrion] => H+ [mitochondrion] + ADP [mitochondrion] + phosphate [mitochondrion] + TRX1 disulphide [cytoplasm] | several | - | KLMA_10811 | -
active diffusion: TRX1 disulphide [c]=>[m] | H2O [mitochondrion] + ATP [mitochondrion] + TRX1 disulphide [cytoplasm] => H+ [mitochondrion] + ADP [mitochondrion] + phosphate [mitochondrion] + TRX1 disulphide [mitochondrion] | several | - | KLMA_40573 | -
active diffusion: TRX1 disulphide [m]=>[c] | H2O [mitochondrion] + ATP [mitochondrion] + TRX1 disulphide [mitochondrion] => H+ [mitochondrion] + ADP [mitochondrion] + phosphate [mitochondrion] + TRX1 disulphide [cytoplasm] | several | - | KLMA_20093 | -
diffusion: TRX1 disulphide [c]=>[m] | TRX1 disulphide [cytoplasm] => TRX1 disulphide [mitochondrion] | several | - | KLMA_60104 | -
active diffusion: TRX1 disulphide [m]=>[c] | H2O [mitochondrion] + ATP [mitochondrion] + TRX1 disulphide [mitochondrion] => H+ [mitochondrion] + ADP [mitochondrion] + phosphate [mitochondrion] + TRX1 disulphide [cytoplasm] | several | - | KLMA_50087 | -
diffusion: TRX1 disulphide [m]<=>[c] | TRX1 disulphide [cytoplasm] => TRX1 disulphide [mitochondrion] | several | - | KLMA_50482 | -
active diffusion: TRX1 disulphide [m]=>[c] | H2O [mitochondrion] + ATP [mitochondrion] + TRX1 disulphide [mitochondrion] => H+ [mitochondrion] + ADP [mitochondrion] + phosphate [mitochondrion] + TRX1 disulphide [cytoplasm] | several | - | KLMA_10353 | -
active diffusion: TRX1 disulphide [m]=>[c] | H2O [mitochondrion] + ATP [mitochondrion] + TRX1 disulphide [mitochondrion] => H+ [mitochondrion] + ADP [mitochondrion] + phosphate [mitochondrion] + TRX1 disulphide [cytoplasm] | several | - | KLMA_60294 | -
active diffusion: TRX1 disulphide [m]=>[c] | H2O [mitochondrion] + ATP [mitochondrion] + TRX1 disulphide [mitochondrion] => H+ [mitochondrion] + ADP [mitochondrion] + phosphate [mitochondrion] + TRX1 disulphide [cytoplasm] | several | - | KLMA_50195 | -
active diffusion: TRX1 disulphide [m]=>[c] | H2O [mitochondrion] + ATP [mitochondrion] + TRX1 disulphide [mitochondrion] => H+ [mitochondrion] + ADP [mitochondrion] + phosphate [mitochondrion] + TRX1 disulphide [cytoplasm] | several | - | KLMA_20731 | -
active diffusion: TRX1 disulphide [m]=>[c] | H2O [mitochondrion] + ATP [mitochondrion] + TRX1 disulphide [mitochondrion] => H+ [mitochondrion] + ADP [mitochondrion] + phosphate [mitochondrion] + TRX1 disulphide [cytoplasm] | several | - | KLMA_70202 | -
active diffusion: TRX1 disulphide [m]=>[c] | H2O [mitochondrion] + ATP [mitochondrion] + TRX1 disulphide [mitochondrion] => H+ [mitochondrion] + ADP [mitochondrion] + phosphate [mitochondrion] + TRX1 disulphide [cytoplasm] | several | - | KLMA_40309 | -
active diffusion: TRX1 disulphide [m]=>[c] | H2O [mitochondrion] + ATP [mitochondrion] + TRX1 disulphide [mitochondrion] => H+ [mitochondrion] + ADP [mitochondrion] + phosphate [mitochondrion] + TRX1 disulphide [cytoplasm] | several | - | KLMA_40459 | -
active diffusion: TRX1 disulphide [m]=>[c] | H2O [mitochondrion] + ATP [mitochondrion] + TRX1 disulphide [mitochondrion] => H+ [mitochondrion] + ADP [mitochondrion] + phosphate [mitochondrion] + TRX1 disulphide [cytoplasm] | several | - | KLMA_30456 | -
active diffusion: TRX1 disulphide [m]=>[c] | H2O [mitochondrion] + ATP [mitochondrion] + TRX1 disulphide [mitochondrion] => H+ [mitochondrion] + ADP [mitochondrion] + phosphate [mitochondrion] + TRX1 disulphide [cytoplasm] | several | - | KLMA_40511 | -
active diffusion: TRX1 disulphide [m]=>[c] | H2O [mitochondrion] + ATP [mitochondrion] + TRX1 disulphide [mitochondrion] => H+ [mitochondrion] + ADP [mitochondrion] + phosphate [mitochondrion] + TRX1 disulphide [cytoplasm] | several | - | KLMA_60198 | -
active diffusion: TRX1 disulphide [m]=>[c] | H2O [mitochondrion] + ATP [mitochondrion] + TRX1 disulphide [mitochondrion] => H+ [mitochondrion] + ADP [mitochondrion] + phosphate [mitochondrion] + TRX1 disulphide [cytoplasm] | several | - | KLMA_70295 | -
active diffusion: TRX1 disulphide [m]=>[c] | H2O [mitochondrion] + ATP [mitochondrion] + TRX1 disulphide [mitochondrion] => H+ [mitochondrion] + ADP [mitochondrion] + phosphate [mitochondrion] + TRX1 disulphide [cytoplasm] | several | - | KLMA_20626 | -
active diffusion: TRX1 disulphide [m]=>[c] | H2O [mitochondrion] + ATP [mitochondrion] + TRX1 disulphide [mitochondrion] => H+ [mitochondrion] + ADP [mitochondrion] + phosphate [mitochondrion] + TRX1 disulphide [cytoplasm] | several | - | KLMA_80337 | -
active diffusion: TRX1 disulphide [m]=>[c] | H2O [mitochondrion] + ATP [mitochondrion] + TRX1 disulphide [mitochondrion] => H+ [mitochondrion] + ADP [mitochondrion] + phosphate [mitochondrion] + TRX1 disulphide [cytoplasm] | several | - | KLMA_50550 | -
active diffusion: TRX1 disulphide [m]=>[c] | H2O [mitochondrion] + ATP [mitochondrion] + TRX1 disulphide [mitochondrion] => H+ [mitochondrion] + ADP [mitochondrion] + phosphate [mitochondrion] + TRX1 disulphide [cytoplasm] | several | - | KLMA_20424 | -
diffusion: TRX1 disulphide [m]<=>[c] | TRX1 disulphide [mitochondrion] => TRX1 disulphide [cytoplasm] | several | - | KLMA_50482 | -
diffusion: TRX1 disulphide [m]=>[c] | TRX1 disulphide [mitochondrion] => TRX1 disulphide [cytoplasm] | several | - | KLMA_20433 | -
active diffusion: uracil [c]=>[e] | ATP [cytoplasm] + H2O [cytoplasm] + uracil [cytoplasm] => H+ [cytoplasm] + ADP [cytoplasm] + phosphate [cytoplasm] + uracil [extracellular] | several | - | KLMA_20471 | -
active diffusion: uracil [e]=>[c] | ATP [cytoplasm] + H2O [cytoplasm] + uracil [extracellular] => H+ [cytoplasm] + ADP [cytoplasm] + phosphate [cytoplasm] + uracil [cytoplasm] | several | - | KLMA_10655 | -
active diffusion: uracil [c]=>[e] | ATP [cytoplasm] + H2O [cytoplasm] + uracil [cytoplasm] => H+ [cytoplasm] + ADP [cytoplasm] + phosphate [cytoplasm] + uracil [extracellular] | several | - | KLMA_10655 | -
active diffusion: uracil [e]=>[c] | ATP [cytoplasm] + H2O [cytoplasm] + uracil [extracellular] => H+ [cytoplasm] + ADP [cytoplasm] + phosphate [cytoplasm] + uracil [cytoplasm] | several | - | KLMA_40244 | -
active diffusion: uracil [c]=>[e] | ATP [cytoplasm] + H2O [cytoplasm] + uracil [cytoplasm] => H+ [cytoplasm] + ADP [cytoplasm] + phosphate [cytoplasm] + uracil [extracellular] | several | - | KLMA_40244 | -
active diffusion: uracil [e]=>[c] | ATP [cytoplasm] + H2O [cytoplasm] + uracil [extracellular] => H+ [cytoplasm] + ADP [cytoplasm] + phosphate [cytoplasm] + uracil [cytoplasm] | several | - | KLMA_40245 | -
active diffusion: uracil [c]=>[e] | ATP [cytoplasm] + H2O [cytoplasm] + uracil [cytoplasm] => H+ [cytoplasm] + ADP [cytoplasm] + phosphate [cytoplasm] + uracil [extracellular] | several | - | KLMA_40245 | -
active diffusion: uracil [e]=>[c] | ATP [cytoplasm] + H2O [cytoplasm] + uracil [extracellular] => H+ [cytoplasm] + ADP [cytoplasm] + phosphate [cytoplasm] + uracil [cytoplasm] | several | - | KLMA_10653 | -
active diffusion: uracil [c]=>[e] | ATP [cytoplasm] + H2O [cytoplasm] + uracil [cytoplasm] => H+ [cytoplasm] + ADP [cytoplasm] + phosphate [cytoplasm] + uracil [extracellular] | several | - | KLMA_10653 | -
symport: H+, uracil [e]=>[c] | H+ [extracellular] + uracil [extracellular] => H+ [cytoplasm] + uracil [cytoplasm] | several | - | KLMA_70083 | -
antiport: H+ vs uracil [e]<=>[c] | uracil [cytoplasm] + H+ [extracellular] => H+ [cytoplasm] + uracil [extracellular] | several | - | KLMA_30001 | -
symport: H+, uracil [e]=>[c] | H+ [extracellular] + uracil [extracellular] => H+ [cytoplasm] + uracil [cytoplasm] | several | - | KLMA_10654 | -
antiport: H+ vs uracil [e]<=>[c] | uracil [cytoplasm] + H+ [extracellular] => H+ [cytoplasm] + uracil [extracellular] | several | - | KLMA_50001 | -
symport: H+, uracil [e]=>[c] | H+ [extracellular] + uracil [extracellular] => H+ [cytoplasm] + uracil [cytoplasm] | several | - | KLMA_20221 | -
antiport: H+ vs uracil [e]<=>[c] | uracil [cytoplasm] + H+ [extracellular] => H+ [cytoplasm] + uracil [extracellular] | several | - | KLMA_50327 | -
symport: H+, uracil [e]=>[c] | H+ [extracellular] + uracil [extracellular] => H+ [cytoplasm] + uracil [cytoplasm] | several | - | KLMA_50049 | -
antiport: H+ vs uracil [e]<=>[c] | uracil [cytoplasm] + H+ [extracellular] => H+ [cytoplasm] + uracil [extracellular] | several | - | KLMA_60558 | -
symport: H+, uracil [e]=>[c] | H+ [extracellular] + uracil [extracellular] => H+ [cytoplasm] + uracil [cytoplasm] | several | - | KLMA_80015 | -
antiport: H+ vs uracil [e]<=>[c] | uracil [cytoplasm] + H+ [extracellular] => H+ [cytoplasm] + uracil [extracellular] | several | - | KLMA_70001 | -
symport: H+, uracil [e]=>[c] | H+ [extracellular] + uracil [extracellular] => H+ [cytoplasm] + uracil [cytoplasm] | several | - | KLMA_20462 | -
antiport: H+ vs uracil [e]<=>[c] | uracil [cytoplasm] + H+ [extracellular] => H+ [cytoplasm] + uracil [extracellular] | several | - | KLMA_50233 | -
antiport: H+ vs uracil [e]<=>[c] | H+ [cytoplasm] + uracil [extracellular] => uracil [cytoplasm] + H+ [extracellular] | several | - | KLMA_30001 | -
antiport: H+ vs uracil [e]<=>[c] | uracil [cytoplasm] + H+ [extracellular] => H+ [cytoplasm] + uracil [extracellular] | several | - | KLMA_30276 | -
antiport: H+ vs uracil [e]<=>[c] | H+ [cytoplasm] + uracil [extracellular] => uracil [cytoplasm] + H+ [extracellular] | several | - | KLMA_50001 | -
antiport: H+ vs uracil [e]<=>[c] | uracil [cytoplasm] + H+ [extracellular] => H+ [cytoplasm] + uracil [extracellular] | several | - | KLMA_40096 | -
antiport: H+ vs uracil [e]<=>[c] | H+ [cytoplasm] + uracil [extracellular] => uracil [cytoplasm] + H+ [extracellular] | several | - | KLMA_50327 | -
antiport: H+ vs uracil [e]<=>[c] | uracil [cytoplasm] + H+ [extracellular] => H+ [cytoplasm] + uracil [extracellular] | several | - | KLMA_20544 | -
antiport: H+ vs uracil [e]<=>[c] | H+ [cytoplasm] + uracil [extracellular] => uracil [cytoplasm] + H+ [extracellular] | several | - | KLMA_60558 | -
antiport: H+ vs uracil [e]<=>[c] | uracil [cytoplasm] + H+ [extracellular] => H+ [cytoplasm] + uracil [extracellular] | several | - | KLMA_20151 | -
antiport: H+ vs uracil [e]<=>[c] | H+ [cytoplasm] + uracil [extracellular] => uracil [cytoplasm] + H+ [extracellular] | several | - | KLMA_70001 | -
antiport: H+ vs uracil [e]<=>[c] | uracil [cytoplasm] + H+ [extracellular] => H+ [cytoplasm] + uracil [extracellular] | several | - | KLMA_80174 | -
antiport: H+ vs uracil [e]<=>[c] | H+ [cytoplasm] + uracil [extracellular] => uracil [cytoplasm] + H+ [extracellular] | several | - | KLMA_50233 | -
antiport: H+ vs uracil [e]<=>[c] | uracil [cytoplasm] + H+ [extracellular] => H+ [cytoplasm] + uracil [extracellular] | several | - | KLMA_40084 | -
antiport: H+ vs uracil [e]<=>[c] | H+ [cytoplasm] + uracil [extracellular] => uracil [cytoplasm] + H+ [extracellular] | several | - | KLMA_30276 | -
antiport: H+ vs uracil [e]<=>[c] | uracil [cytoplasm] + H+ [extracellular] => H+ [cytoplasm] + uracil [extracellular] | several | - | KLMA_50139 | -
antiport: H+ vs uracil [e]<=>[c] | H+ [cytoplasm] + uracil [extracellular] => uracil [cytoplasm] + H+ [extracellular] | several | - | KLMA_40096 | -
antiport: H+ vs uracil [e]<=>[c] | uracil [cytoplasm] + H+ [extracellular] => H+ [cytoplasm] + uracil [extracellular] | several | - | KLMA_10519 | -
antiport: H+ vs uracil [e]<=>[c] | H+ [cytoplasm] + uracil [extracellular] => uracil [cytoplasm] + H+ [extracellular] | several | - | KLMA_20544 | -
antiport: H+ vs uracil [e]<=>[c] | uracil [cytoplasm] + H+ [extracellular] => H+ [cytoplasm] + uracil [extracellular] | several | - | KLMA_10008 | -
antiport: H+ vs uracil [e]<=>[c] | H+ [cytoplasm] + uracil [extracellular] => uracil [cytoplasm] + H+ [extracellular] | several | - | KLMA_20151 | -
antiport: H+ vs uracil [e]<=>[c] | uracil [cytoplasm] + H+ [extracellular] => H+ [cytoplasm] + uracil [extracellular] | several | - | KLMA_10010 | -
antiport: H+ vs uracil [e]<=>[c] | H+ [cytoplasm] + uracil [extracellular] => uracil [cytoplasm] + H+ [extracellular] | several | - | KLMA_80174 | -
antiport: H+ vs uracil [e]<=>[c] | uracil [cytoplasm] + H+ [extracellular] => H+ [cytoplasm] + uracil [extracellular] | several | - | KLMA_40087 | -
antiport: H+ vs uracil [e]<=>[c] | H+ [cytoplasm] + uracil [extracellular] => uracil [cytoplasm] + H+ [extracellular] | several | - | KLMA_40084 | -
antiport: H+ vs uracil [e]<=>[c] | uracil [cytoplasm] + H+ [extracellular] => H+ [cytoplasm] + uracil [extracellular] | several | - | KLMA_10789 | -
antiport: H+ vs uracil [e]<=>[c] | H+ [cytoplasm] + uracil [extracellular] => uracil [cytoplasm] + H+ [extracellular] | several | - | KLMA_50139 | -
antiport: H+ vs uracil [e]<=>[c] | uracil [cytoplasm] + H+ [extracellular] => H+ [cytoplasm] + uracil [extracellular] | several | - | KLMA_40627 | -
antiport: H+ vs uracil [e]<=>[c] | H+ [cytoplasm] + uracil [extracellular] => uracil [cytoplasm] + H+ [extracellular] | several | - | KLMA_10519 | -
antiport: H+ vs uracil [e]<=>[c] | uracil [cytoplasm] + H+ [extracellular] => H+ [cytoplasm] + uracil [extracellular] | several | - | KLMA_80071 | -
antiport: H+ vs uracil [e]<=>[c] | H+ [cytoplasm] + uracil [extracellular] => uracil [cytoplasm] + H+ [extracellular] | several | - | KLMA_10008 | -
antiport: H+ vs uracil [e]<=>[c] | uracil [cytoplasm] + H+ [extracellular] => H+ [cytoplasm] + uracil [extracellular] | several | - | KLMA_10009 | -
antiport: H+ vs uracil [e]<=>[c] | H+ [cytoplasm] + uracil [extracellular] => uracil [cytoplasm] + H+ [extracellular] | several | - | KLMA_10010 | -
antiport: H+ vs uracil [e]<=>[c] | H+ [cytoplasm] + uracil [extracellular] => uracil [cytoplasm] + H+ [extracellular] | several | - | KLMA_40087 | -
antiport: H+ vs uracil [e]<=>[c] | H+ [cytoplasm] + uracil [extracellular] => uracil [cytoplasm] + H+ [extracellular] | several | - | KLMA_10789 | -
antiport: H+ vs uracil [e]<=>[c] | H+ [cytoplasm] + uracil [extracellular] => uracil [cytoplasm] + H+ [extracellular] | several | - | KLMA_40627 | -
antiport: H+ vs uracil [e]<=>[c] | H+ [cytoplasm] + uracil [extracellular] => uracil [cytoplasm] + H+ [extracellular] | several | - | KLMA_80071 | -
antiport: H+ vs uracil [e]<=>[c] | H+ [cytoplasm] + uracil [extracellular] => uracil [cytoplasm] + H+ [extracellular] | several | - | KLMA_10009 | -
active diffusion: vitamin D2 [c]=>[e] | ATP [cytoplasm] + H2O [cytoplasm] + vitamin D2 [cytoplasm] => H+ [cytoplasm] + ADP [cytoplasm] + phosphate [cytoplasm] + vitamin D2 [extracellular] | several | - | KLMA_20471 | -
active diffusion: vitamin D2 [e]=>[c] | ATP [cytoplasm] + H2O [cytoplasm] + vitamin D2 [extracellular] => H+ [cytoplasm] + ADP [cytoplasm] + phosphate [cytoplasm] + vitamin D2 [cytoplasm] | several | - | KLMA_10655 | -
active diffusion: vitamin D2 [c]=>[e] | ATP [cytoplasm] + H2O [cytoplasm] + vitamin D2 [cytoplasm] => H+ [cytoplasm] + ADP [cytoplasm] + phosphate [cytoplasm] + vitamin D2 [extracellular] | several | - | KLMA_10655 | -
active diffusion: vitamin D2 [e]=>[c] | ATP [cytoplasm] + H2O [cytoplasm] + vitamin D2 [extracellular] => H+ [cytoplasm] + ADP [cytoplasm] + phosphate [cytoplasm] + vitamin D2 [cytoplasm] | several | - | KLMA_40244 | -
active diffusion: vitamin D2 [c]=>[e] | ATP [cytoplasm] + H2O [cytoplasm] + vitamin D2 [cytoplasm] => H+ [cytoplasm] + ADP [cytoplasm] + phosphate [cytoplasm] + vitamin D2 [extracellular] | several | - | KLMA_40244 | -
active diffusion: vitamin D2 [e]=>[c] | ATP [cytoplasm] + H2O [cytoplasm] + vitamin D2 [extracellular] => H+ [cytoplasm] + ADP [cytoplasm] + phosphate [cytoplasm] + vitamin D2 [cytoplasm] | several | - | KLMA_40245 | -
active diffusion: vitamin D2 [c]=>[e] | ATP [cytoplasm] + H2O [cytoplasm] + vitamin D2 [cytoplasm] => H+ [cytoplasm] + ADP [cytoplasm] + phosphate [cytoplasm] + vitamin D2 [extracellular] | several | - | KLMA_40245 | -
active diffusion: vitamin D2 [e]=>[c] | ATP [cytoplasm] + H2O [cytoplasm] + vitamin D2 [extracellular] => H+ [cytoplasm] + ADP [cytoplasm] + phosphate [cytoplasm] + vitamin D2 [cytoplasm] | several | - | KLMA_10653 | -
active diffusion: vitamin D2 [c]=>[e] | ATP [cytoplasm] + H2O [cytoplasm] + vitamin D2 [cytoplasm] => H+ [cytoplasm] + ADP [cytoplasm] + phosphate [cytoplasm] + vitamin D2 [extracellular] | several | - | KLMA_10653 | -
antiport: H+ vs vitamin D2 [e]<=>[c] | H+ [cytoplasm] + vitamin D2 [extracellular] => H+ [extracellular] + vitamin D2 [cytoplasm] | several | - | KLMA_30001 | -
antiport: H+ vs vitamin D2 [e]<=>[c] | H+ [extracellular] + vitamin D2 [cytoplasm] => H+ [cytoplasm] + vitamin D2 [extracellular] | several | - | KLMA_30001 | -
antiport: H+ vs vitamin D2 [e]<=>[c] | H+ [cytoplasm] + vitamin D2 [extracellular] => H+ [extracellular] + vitamin D2 [cytoplasm] | several | - | KLMA_50001 | -
antiport: H+ vs vitamin D2 [e]<=>[c] | H+ [extracellular] + vitamin D2 [cytoplasm] => H+ [cytoplasm] + vitamin D2 [extracellular] | several | - | KLMA_50001 | -
antiport: H+ vs vitamin D2 [e]<=>[c] | H+ [cytoplasm] + vitamin D2 [extracellular] => H+ [extracellular] + vitamin D2 [cytoplasm] | several | - | KLMA_50327 | -
antiport: H+ vs vitamin D2 [e]<=>[c] | H+ [extracellular] + vitamin D2 [cytoplasm] => H+ [cytoplasm] + vitamin D2 [extracellular] | several | - | KLMA_50327 | -
antiport: H+ vs vitamin D2 [e]<=>[c] | H+ [cytoplasm] + vitamin D2 [extracellular] => H+ [extracellular] + vitamin D2 [cytoplasm] | several | - | KLMA_60558 | -
antiport: H+ vs vitamin D2 [e]<=>[c] | H+ [extracellular] + vitamin D2 [cytoplasm] => H+ [cytoplasm] + vitamin D2 [extracellular] | several | - | KLMA_60558 | -
antiport: H+ vs vitamin D2 [e]<=>[c] | H+ [cytoplasm] + vitamin D2 [extracellular] => H+ [extracellular] + vitamin D2 [cytoplasm] | several | - | KLMA_70001 | -
antiport: H+ vs vitamin D2 [e]<=>[c] | H+ [extracellular] + vitamin D2 [cytoplasm] => H+ [cytoplasm] + vitamin D2 [extracellular] | several | - | KLMA_70001 | -
antiport: H+ vs vitamin D2 [e]<=>[c] | H+ [cytoplasm] + vitamin D2 [extracellular] => H+ [extracellular] + vitamin D2 [cytoplasm] | several | - | KLMA_50233 | -
antiport: H+ vs vitamin D2 [e]<=>[c] | H+ [extracellular] + vitamin D2 [cytoplasm] => H+ [cytoplasm] + vitamin D2 [extracellular] | several | - | KLMA_50233 | -
antiport: H+ vs vitamin D2 [e]<=>[c] | H+ [cytoplasm] + vitamin D2 [extracellular] => H+ [extracellular] + vitamin D2 [cytoplasm] | several | - | KLMA_30276 | -
antiport: H+ vs vitamin D2 [e]<=>[c] | H+ [extracellular] + vitamin D2 [cytoplasm] => H+ [cytoplasm] + vitamin D2 [extracellular] | several | - | KLMA_30276 | -
antiport: H+ vs vitamin D2 [e]<=>[c] | H+ [cytoplasm] + vitamin D2 [extracellular] => H+ [extracellular] + vitamin D2 [cytoplasm] | several | - | KLMA_40096 | -
antiport: H+ vs vitamin D2 [e]<=>[c] | H+ [extracellular] + vitamin D2 [cytoplasm] => H+ [cytoplasm] + vitamin D2 [extracellular] | several | - | KLMA_40096 | -
antiport: H+ vs vitamin D2 [e]<=>[c] | H+ [cytoplasm] + vitamin D2 [extracellular] => H+ [extracellular] + vitamin D2 [cytoplasm] | several | - | KLMA_20544 | -
antiport: H+ vs vitamin D2 [e]<=>[c] | H+ [extracellular] + vitamin D2 [cytoplasm] => H+ [cytoplasm] + vitamin D2 [extracellular] | several | - | KLMA_20544 | -
antiport: H+ vs vitamin D2 [e]<=>[c] | H+ [cytoplasm] + vitamin D2 [extracellular] => H+ [extracellular] + vitamin D2 [cytoplasm] | several | - | KLMA_20151 | -
antiport: H+ vs vitamin D2 [e]<=>[c] | H+ [extracellular] + vitamin D2 [cytoplasm] => H+ [cytoplasm] + vitamin D2 [extracellular] | several | - | KLMA_20151 | -
antiport: H+ vs vitamin D2 [e]<=>[c] | H+ [cytoplasm] + vitamin D2 [extracellular] => H+ [extracellular] + vitamin D2 [cytoplasm] | several | - | KLMA_80174 | -
antiport: H+ vs vitamin D2 [e]<=>[c] | H+ [extracellular] + vitamin D2 [cytoplasm] => H+ [cytoplasm] + vitamin D2 [extracellular] | several | - | KLMA_80174 | -
antiport: H+ vs vitamin D2 [e]<=>[c] | H+ [cytoplasm] + vitamin D2 [extracellular] => H+ [extracellular] + vitamin D2 [cytoplasm] | several | - | KLMA_40084 | -
antiport: H+ vs vitamin D2 [e]<=>[c] | H+ [extracellular] + vitamin D2 [cytoplasm] => H+ [cytoplasm] + vitamin D2 [extracellular] | several | - | KLMA_40084 | -
antiport: H+ vs vitamin D2 [e]<=>[c] | H+ [cytoplasm] + vitamin D2 [extracellular] => H+ [extracellular] + vitamin D2 [cytoplasm] | several | - | KLMA_50139 | -
antiport: H+ vs vitamin D2 [e]<=>[c] | H+ [extracellular] + vitamin D2 [cytoplasm] => H+ [cytoplasm] + vitamin D2 [extracellular] | several | - | KLMA_50139 | -
antiport: H+ vs vitamin D2 [e]<=>[c] | H+ [cytoplasm] + vitamin D2 [extracellular] => H+ [extracellular] + vitamin D2 [cytoplasm] | several | - | KLMA_10519 | -
antiport: H+ vs vitamin D2 [e]<=>[c] | H+ [extracellular] + vitamin D2 [cytoplasm] => H+ [cytoplasm] + vitamin D2 [extracellular] | several | - | KLMA_10519 | -
antiport: H+ vs vitamin D2 [e]<=>[c] | H+ [cytoplasm] + vitamin D2 [extracellular] => H+ [extracellular] + vitamin D2 [cytoplasm] | several | - | KLMA_10008 | -
antiport: H+ vs vitamin D2 [e]<=>[c] | H+ [extracellular] + vitamin D2 [cytoplasm] => H+ [cytoplasm] + vitamin D2 [extracellular] | several | - | KLMA_10008 | -
antiport: H+ vs vitamin D2 [e]<=>[c] | H+ [cytoplasm] + vitamin D2 [extracellular] => H+ [extracellular] + vitamin D2 [cytoplasm] | several | - | KLMA_10010 | -
antiport: H+ vs vitamin D2 [e]<=>[c] | H+ [extracellular] + vitamin D2 [cytoplasm] => H+ [cytoplasm] + vitamin D2 [extracellular] | several | - | KLMA_10010 | -
antiport: H+ vs vitamin D2 [e]<=>[c] | H+ [cytoplasm] + vitamin D2 [extracellular] => H+ [extracellular] + vitamin D2 [cytoplasm] | several | - | KLMA_40087 | -
antiport: H+ vs vitamin D2 [e]<=>[c] | H+ [extracellular] + vitamin D2 [cytoplasm] => H+ [cytoplasm] + vitamin D2 [extracellular] | several | - | KLMA_40087 | -
antiport: H+ vs vitamin D2 [e]<=>[c] | H+ [cytoplasm] + vitamin D2 [extracellular] => H+ [extracellular] + vitamin D2 [cytoplasm] | several | - | KLMA_10789 | -
antiport: H+ vs vitamin D2 [e]<=>[c] | H+ [extracellular] + vitamin D2 [cytoplasm] => H+ [cytoplasm] + vitamin D2 [extracellular] | several | - | KLMA_10789 | -
antiport: H+ vs vitamin D2 [e]<=>[c] | H+ [cytoplasm] + vitamin D2 [extracellular] => H+ [extracellular] + vitamin D2 [cytoplasm] | several | - | KLMA_40627 | -
antiport: H+ vs vitamin D2 [e]<=>[c] | H+ [extracellular] + vitamin D2 [cytoplasm] => H+ [cytoplasm] + vitamin D2 [extracellular] | several | - | KLMA_40627 | -
antiport: H+ vs vitamin D2 [e]<=>[c] | H+ [cytoplasm] + vitamin D2 [extracellular] => H+ [extracellular] + vitamin D2 [cytoplasm] | several | - | KLMA_80071 | -
antiport: H+ vs vitamin D2 [e]<=>[c] | H+ [extracellular] + vitamin D2 [cytoplasm] => H+ [cytoplasm] + vitamin D2 [extracellular] | several | - | KLMA_80071 | -
antiport: H+ vs vitamin D2 [e]<=>[c] | H+ [cytoplasm] + vitamin D2 [extracellular] => H+ [extracellular] + vitamin D2 [cytoplasm] | several | - | KLMA_10009 | -
antiport: H+ vs vitamin D2 [e]<=>[c] | H+ [extracellular] + vitamin D2 [cytoplasm] => H+ [cytoplasm] + vitamin D2 [extracellular] | several | - | KLMA_10009 | -
active diffusion: zymosterol [c]=>[e] | ATP [cytoplasm] + H2O [cytoplasm] + zymosterol [cytoplasm] => H+ [cytoplasm] + ADP [cytoplasm] + phosphate [cytoplasm] + zymosterol [extracellular] | several | - | KLMA_20644 | -
active diffusion: zymosterol [e]=>[c] | ATP [cytoplasm] + H2O [cytoplasm] + zymosterol [extracellular] => H+ [cytoplasm] + ADP [cytoplasm] + phosphate [cytoplasm] + zymosterol [cytoplasm] | several | - | KLMA_10655 | -
active diffusion: zymosterol [c]=>[e] | ATP [cytoplasm] + H2O [cytoplasm] + zymosterol [cytoplasm] => H+ [cytoplasm] + ADP [cytoplasm] + phosphate [cytoplasm] + zymosterol [extracellular] | several | - | KLMA_50118 | -
active diffusion: zymosterol [e]=>[c] | ATP [cytoplasm] + H2O [cytoplasm] + zymosterol [extracellular] => H+ [cytoplasm] + ADP [cytoplasm] + phosphate [cytoplasm] + zymosterol [cytoplasm] | several | - | KLMA_40244 | -
active diffusion: zymosterol [c]=>[e] | ATP [cytoplasm] + H2O [cytoplasm] + zymosterol [cytoplasm] => H+ [cytoplasm] + ADP [cytoplasm] + phosphate [cytoplasm] + zymosterol [extracellular] | several | - | KLMA_70191 | -
active diffusion: zymosterol [e]=>[c] | ATP [cytoplasm] + H2O [cytoplasm] + zymosterol [extracellular] => H+ [cytoplasm] + ADP [cytoplasm] + phosphate [cytoplasm] + zymosterol [cytoplasm] | several | - | KLMA_40245 | -
active diffusion: zymosterol [c]=>[e] | ATP [cytoplasm] + H2O [cytoplasm] + zymosterol [cytoplasm] => H+ [cytoplasm] + ADP [cytoplasm] + phosphate [cytoplasm] + zymosterol [extracellular] | several | - | KLMA_10710 | -
active diffusion: zymosterol [e]=>[c] | ATP [cytoplasm] + H2O [cytoplasm] + zymosterol [extracellular] => H+ [cytoplasm] + ADP [cytoplasm] + phosphate [cytoplasm] + zymosterol [cytoplasm] | several | - | KLMA_10653 | -
active diffusion: zymosterol [c]=>[e] | ATP [cytoplasm] + H2O [cytoplasm] + zymosterol [cytoplasm] => H+ [cytoplasm] + ADP [cytoplasm] + phosphate [cytoplasm] + zymosterol [extracellular] | several | - | KLMA_50290 | -
diffusion: zymosterol [e]<=>[c] | zymosterol [extracellular] => zymosterol [cytoplasm] | several | - | KLMA_50573 | -
diffusion: zymosterol [e]<=>[c] | zymosterol [cytoplasm] => zymosterol [extracellular] | several | - | KLMA_50573 | -
symport: (R)-pantothenate, H+ [e]=>[c] | H+ [extracellular] + (R)-pantothenate [extracellular] => H+ [cytoplasm] + (R)-pantothenate [cytoplasm] | several | - | KLMA_10475 | -
symport: (R)-pantothenate, H+ [e]=>[c] | H+ [cytoplasm] + (R)-pantothenate [cytoplasm] => H+ [extracellular] + (R)-pantothenate [extracellular] | several | - | KLMA_10475 | -
symport: (R)-pantothenate, H+ [e]=>[c] | H+ [extracellular] + (R)-pantothenate [extracellular] => H+ [cytoplasm] + (R)-pantothenate [cytoplasm] | several | - | KLMA_50278 | -
symport: (R)-pantothenate, H+ [e]=>[c] | H+ [cytoplasm] + (R)-pantothenate [cytoplasm] => H+ [extracellular] + (R)-pantothenate [extracellular] | several | - | KLMA_50278 | -
symport: (R)-pantothenate, H+ [e]=>[c] | H+ [extracellular] + (R)-pantothenate [extracellular] => H+ [cytoplasm] + (R)-pantothenate [cytoplasm] | several | - | KLMA_10831 | -
symport: (R)-pantothenate, H+ [e]=>[c] | H+ [cytoplasm] + (R)-pantothenate [cytoplasm] => H+ [extracellular] + (R)-pantothenate [extracellular] | several | - | KLMA_10831 | -
symport: (R)-pantothenate, H+ [e]=>[c] | H+ [extracellular] + (R)-pantothenate [extracellular] => H+ [cytoplasm] + (R)-pantothenate [cytoplasm] | several | - | KLMA_40019 | -
symport: (R)-pantothenate, H+ [e]=>[c] | H+ [cytoplasm] + (R)-pantothenate [cytoplasm] => H+ [extracellular] + (R)-pantothenate [extracellular] | several | - | KLMA_40019 | -
symport: (R)-pantothenate, H+ [e]=>[c] | H+ [extracellular] + (R)-pantothenate [extracellular] => H+ [cytoplasm] + (R)-pantothenate [cytoplasm] | several | - | KLMA_10635 | -

Subsystem: Transport